Cardiolipin Biosynthesis CL(13:0/i-17:0/i-24:0/25:0) (SMP0272808)

Organism: Mus musculus
Category: Metabolite Pathway / Metabolic

Description:
Cardiolipin (CL) is an important component of the inner mitochondrial membrane where it constitutes about 20% of the total lipid composition. It is essential for the optimal function of numerous enzymes that are involved in mitochondrial energy metabolism (Wikipedia). Cardiolipin biosynthesis occurs mainly in the mitochondria, but there also exists an alternative synthesis route for CDP-diacylglycerol that takes place in the endoplasmic reticulum. This second route may supplement this pathway. All membrane-localized enzymes are coloured dark green in the image. First, dihydroxyacetone phosphate (or glycerone phosphate) from glycolysis is used by the cytosolic enzyme glycerol-3-phosphate dehydrogenase [NAD(+)] to synthesize sn-glycerol 3-phosphate. Second, the mitochondrial outer membrane enzyme glycerol-3-phosphate acyltransferase esterifies an acyl-group to the sn-1 position of sn-glycerol 3-phosphate to form 1-acyl-sn-glycerol 3-phosphate (lysophosphatidic acid or LPA). Third, the enzyme 1-acyl-sn-glycerol-3-phosphate acyltransferase converts LPA into phosphatidic acid (PA or 1,2-diacyl-sn-glycerol 3-phosphate) by esterifying an acyl-group to the sn-2 position of the glycerol backbone. PA is then transferred to the inner mitochondrial membrane to continue cardiolipin synthesis. Fourth, magnesium-dependent phosphatidate cytidylyltransferase catalyzes the conversion of PA into CDP-diacylglycerol. Fifth, CDP-diacylglycerol--glycerol-3-phosphate 3-phosphatidyltransferase synthesizes phosphatidylglycerophosphate (PGP). Sixth, phosphatidylglycerophosphatase and protein-tyrosine phosphatase dephosphorylates PGP to form phosphatidylglycerol (PG). Last, cardiolipin synthase catalyzes the synthesis of cardiolipin by transferring a phosphatidyl group from a second CDP-diacylglycerol to PG. It requires a divalent metal cation cofactor.

References:
PMID 3027100, PMID 3755721, PMID 3015943, PMID 1721057, PMID 16682971, PMID 16141072